One subsystem of metaCycRxns (SysBioChalmers/RAVEN), a genome-scale metabolic model of an organism or community that the file does not name: 4 reactions.

reaction | equation | compartment | EC | gene rule | PMID
RXN-25 | NH3 + an oxidized electron carrier + L-Homoserine => A(H2) + Canaline + H+ | several | - | - | -
RXN-9 | Carbamoylphosphate + Canaline => O-(carbamoylamino)-L-homoserine + Phosphate | several | - | - | -
RXN-10 | ATP + L-Aspartate + O-(carbamoylamino)-L-homoserine => AMP + canavaninosuccinate + PPi + H+ | several | 6.3.4.5 | - | -
RXN-22 | canavaninosuccinate => Canavanine + Fumarate | several | 4.3.2.1 | - | -

Subsystem: canavanine biosynthesis